Metabolic pathways - Limosilactobacillus oris (part 3 of 4)
KEGG pathway lor01100
Organism: Limosilactobacillus oris (Prokaryotes > Bacteria > Bacilli > Limosilactobacillus)
Projected from a reference pathway through KEGG orthologs, so not all of it need apply to this organism.

## Further reactions
Nicotinate D-ribonucleotide <=> Deamino-NAD+. ATP + Nicotinate D-ribonucleotide <=> Diphosphate + Deamino-NAD+ (R03005, EC 2.7.7.18). Catalysed by nicotinate-nucleotide adenylyltransferase: nadD (AYI71_12395).
Deamino-NAD+ <=> NAD+. ATP + Deamino-NAD+ + Ammonia <=> AMP + Diphosphate + NAD+ (R00189, EC 6.3.1.5). Catalysed by NAD+ synthase: AYI71_02120, AYI71_08050.
L-Leucine <=> 4-Methyl-2-oxopentanoate. L-Leucine + 2-Oxoglutarate <=> 4-Methyl-2-oxopentanoate + L-Glutamate (R01090, EC 2.6.1.42). Catalysed by branched-chain amino acid aminotransferase: AYI71_07495.
Enzyme N6-(dihydrolipoyl)lysine <=> Enzyme N6-(lipoyl)lysine. Enzyme N6-(dihydrolipoyl)lysine + NAD+ <=> Enzyme N6-(lipoyl)lysine + NADH + H+ (R07618, EC 1.8.1.4). Catalysed by dihydrolipoyl dehydrogenase: AYI71_13235.
D-Fructose 6-phosphate <=> D-Mannose 6-phosphate. D-Mannose 6-phosphate <=> D-Fructose 6-phosphate (R00772, EC 5.3.1.8). Catalysed by mannose-6-phosphate isomerase: AYI71_07220.
D-Glyceraldehyde 3-phosphate + Pyruvate <=> 1-Deoxy-D-xylulose 5-phosphate. Pyruvate + D-Glyceraldehyde 3-phosphate <=> 1-Deoxy-D-xylulose 5-phosphate + CO2 (R05636, EC 2.2.1.7). Catalysed by 1-deoxy-D-xylulose-5-phosphate synthase: AYI71_01260, AYI71_13940.
4-(Cytidine 5'-diphospho)-2-C-methyl-D-erythritol <=> 2-Phospho-4-(cytidine 5'-diphospho)-2-C-methyl-D-erythritol. 4-(Cytidine 5'-diphospho)-2-C-methyl-D-erythritol + ATP <=> 2-Phospho-4-(cytidine 5'-diphospho)-2-C-methyl-D-erythritol + ADP (R05634, EC 2.7.1.148). Catalysed by 4-diphosphocytidyl-2-C-methyl-D-erythritol kinase: ipk (AYI71_08355).
Anthraniloyl-CoA <=> 2-Methylquinolin-4-ol. Anthraniloyl-CoA + 2 Malonyl-CoA <=> 2-Methylquinolin-4-ol + 3 CO2 + 3 CoA (R12049, EC 2.3.1.-). Catalysed by acyl carrier protein: AYI71_01390, AYI71_07680, AYI71_12740.
2-Dehydropantoate <=> (R)-Pantoate. (R)-Pantoate + NADP+ <=> 2-Dehydropantoate + NADPH + H+ (R02472, EC 1.1.1.169). Catalysed by 2-dehydropantoate 2-reductase: AYI71_00845, AYI71_04000, AYI71_07520.
Shikimate <=> Shikimate 3-phosphate. ATP + Shikimate <=> ADP + Shikimate 3-phosphate (R02412, EC 2.7.1.71). Catalysed by shikimate kinase: AYI71_13410.
Shikimate 3-phosphate <=> 5-O-(1-Carboxyvinyl)-3-phosphoshikimate. Phosphoenolpyruvate + Shikimate 3-phosphate <=> Orthophosphate + 5-O-(1-Carboxyvinyl)-3-phosphoshikimate (R03460, EC 2.5.1.19). Catalysed by 3-phosphoshikimate 1-carboxyvinyltransferase: AYI71_13400.
2-Oxo-3-hydroxy-4-phosphobutanoate <=> O-Phospho-4-hydroxy-L-threonine. O-Phospho-4-hydroxy-L-threonine + 2-Oxoglutarate <=> 2-Oxo-3-hydroxy-4-phosphobutanoate + L-Glutamate (R05085, EC 2.6.1.52). Catalysed by phosphoserine aminotransferase: AYI71_14975.
Inosine <=> Hypoxanthine. Inosine + Orthophosphate <=> Hypoxanthine + alpha-D-Ribose 1-phosphate (R01863, EC 2.4.2.1). Catalysed by purine-nucleoside phosphorylase: AYI71_13760.
Thiamin monophosphate <=> Thiamine. Thiamin monophosphate + H2O <=> Thiamine + Orthophosphate (R02135, EC 3.1.3.100). Catalysed by ribosome biogenesis GTPase / thiamine phosphate phosphatase: AYI71_01350, AYI71_12700.
Thiamine <=> Thiamin diphosphate. ATP + Thiamine <=> AMP + Thiamin diphosphate (R00619, EC 2.7.6.2). Catalysed by thiamine pyrophosphokinase: AYI71_01360, AYI71_12710.
L-Threonine <=> 2-Oxobutanoate. L-Threonine <=> 2-Oxobutanoate + Ammonia (R00996, EC 4.3.1.19). Catalysed by threonine dehydratase: AYI71_15935.
Ammonia <=> L-Glutamine. ATP + L-Glutamate + Ammonia <=> ADP + Orthophosphate + L-Glutamine (R00253, EC 6.3.1.2). Catalysed by glutamine synthetase: AYI71_12535.
(2R)-3-Sulfolactate <=> 3-Sulfopyruvate. (2R)-3-Sulfolactate + NAD+ <=> 3-Sulfopyruvate + NADH + H+ (R07136, EC 1.1.1.337). Catalysed by L-2-hydroxycarboxylate dehydrogenase (NAD+): AYI71_01210.
L-Aspartate <=> beta-Alanine. L-Aspartate <=> beta-Alanine + CO2 (R00489, EC 4.1.1.15). Catalysed by glutamate decarboxylase: AYI71_13875.
Ascorbate <=> L-Ascorbate 6-phosphate. Protein N(pi)-phospho-L-histidine + Ascorbate <=> Protein histidine + L-Ascorbate 6-phosphate (R07671, EC 2.7.1.194). Catalysed by ascorbate PTS system EIIA or EIIAB component: AYI71_09985; ascorbate PTS system EIIB component: AYI71_09990; ascorbate PTS system EIIC component: AYI71_09995.
GTP <=> (8S)-3',8-Cyclo-7,8-dihydroguanosine 5'-triphosphate. GTP + S-Adenosyl-L-methionine + Reduced acceptor <=> (8S)-3',8-Cyclo-7,8-dihydroguanosine 5'-triphosphate + 5'-Deoxyadenosine + L-Methionine + Acceptor (R09394, EC 4.1.99.22). Catalysed by GTP 3',8-cyclase: AYI71_13505.
Precursor Z <=> Molybdopterin. Precursor Z + 2 Thiocarboxy-[sulfur-carrier protein] <=> Molybdopterin + 2 Sulfur-carrier protein (R09395, EC 2.8.1.12). Catalysed by molybdopterin synthase catalytic subunit: AYI71_13495.
L-Serine <=> Pyruvate. L-Serine <=> Pyruvate + Ammonia (R00220, EC 4.3.1.17, 4.3.1.19). Catalysed by L-serine dehydratase: AYI71_02825, AYI71_05440, AYI71_05445; threonine dehydratase: AYI71_15935.
L-Glutamate + L-Cysteine <=> gamma-L-Glutamyl-L-cysteine. ATP + L-Glutamate + L-Cysteine <=> ADP + Orthophosphate + gamma-L-Glutamyl-L-cysteine (R00894, EC 6.3.2.2). Catalysed by glutamate---cysteine ligase: AYI71_02555, AYI71_05860, AYI71_11615, AYI71_13560, AYI71_13890.
1D-myo-Inositol 3-phosphate <=> myo-Inositol. 1D-myo-Inositol 3-phosphate + H2O <=> myo-Inositol + Orthophosphate (R01187, EC 3.1.3.25). Catalysed by myo-inositol-1(or 4)-monophosphatase: AYI71_05930.
Dihydrolipoylprotein <=> Lipoylprotein. Dihydrolipoylprotein + NAD+ <=> Lipoylprotein + NADH + H+ (R03815, EC 1.8.1.4). Catalysed by dihydrolipoyl dehydrogenase: AYI71_13235.
1-Acyl-sn-glycerol 3-phosphate <=> Phosphatidate. Phosphatidate + CoA <=> 1-Acyl-sn-glycerol 3-phosphate + Acyl-CoA (R02241, EC 2.3.1.51). Catalysed by 1-acyl-sn-glycerol-3-phosphate acyltransferase: AYI71_00640, AYI71_05395.
(S)-1-Pyrroline-5-carboxylate <=> L-Proline. L-Proline + NAD+ <=> (S)-1-Pyrroline-5-carboxylate + NADH + H+ (R01248, EC 1.5.1.2). Catalysed by pyrroline-5-carboxylate reductase: AYI71_04350, AYI71_11855.
Benzyl alcohol <=> Benzaldehyde. Benzyl alcohol + NAD+ <=> Benzaldehyde + NADH + H+ (R01763, EC 1.1.1.90). Catalysed by aryl-alcohol dehydrogenase: AYI71_04690.
Phosphatidate <=> CDP-diacylglycerol. CTP + Phosphatidate <=> Diphosphate + CDP-diacylglycerol (R01799, EC 2.7.7.41). Catalysed by phosphatidate cytidylyltransferase: AYI71_00680, AYI71_05355.
Dihydrolipoylprotein <=> Enzyme N6-(dihydrolipoyl)lysine. Dihydrolipoylprotein + Lipoyl-carrier protein E2 <=> Glycine cleavage system H + Enzyme N6-(dihydrolipoyl)lysine (R12432, EC 2.3.1.204). Catalysed by lipoyl-[GcvH]:protein N-lipoyltransferase: AYI71_05260.
D-Glucose 1-phosphate <=> D-Glucose 6-phosphate (R08639, EC 5.4.2.2). Catalysed by phosphoglucomutase: AYI71_07480.
UDP-N-acetyl-alpha-D-glucosamine <=> UDP-N-acetyl-D-mannosamine (R00420, EC 5.1.3.14). Catalysed by UDP-N-acetylglucosamine 2-epimerase (non-hydrolysing): AYI71_02520, AYI71_10355.
UDP-alpha-D-galactose <=> UDP-alpha-D-galactofuranose (R00505, EC 5.4.99.9). Catalysed by UDP-galactopyranose mutase: AYI71_11710.
D-Ribose 5-phosphate <=> 5-Phospho-alpha-D-ribose 1-diphosphate. ATP + D-Ribose 5-phosphate <=> AMP + 5-Phospho-alpha-D-ribose 1-diphosphate (R01049, EC 2.7.6.1). Catalysed by ribose-phosphate pyrophosphokinase: AYI71_03415, AYI71_05965, AYI71_08325.
2-Oxoadipate <=> Glutaryl-CoA. 2-Oxoadipate + CoA + NAD+ <=> Glutaryl-CoA + CO2 + NADH + H+ (R01933, EC 1.2.1.-). Catalysed by dihydrolipoyl dehydrogenase: AYI71_13235.
Malonyl-[acyl-carrier protein] + Hexadecanoyl-[acp] <=> 3-Oxostearoyl-[acp]. Hexadecanoyl-[acp] + Malonyl-[acyl-carrier protein] <=> 3-Oxostearoyl-[acp] + Acyl-carrier protein + CO2 (R07762, EC 2.3.1.179). Catalysed by 3-oxoacyl-[acyl-carrier-protein] synthase II: AYI71_07665.
3-Oxostearoyl-[acp] <=> (3R)-3-Hydroxyoctadecanoyl-[acyl-carrier protein]. 3-Oxostearoyl-[acp] + NADPH + H+ <=> (3R)-3-Hydroxyoctadecanoyl-[acyl-carrier protein] + NADP+ (R07763, EC 1.1.1.100). Catalysed by 3-oxoacyl-[acyl-carrier protein] reductase: AYI71_07670.
(3R)-3-Hydroxyoctadecanoyl-[acyl-carrier protein] <=> (2E)-Octadecenoyl-[acp]. (3R)-3-Hydroxyoctadecanoyl-[acyl-carrier protein] <=> (2E)-Octadecenoyl-[acp] + H2O (R07764, EC 2.3.1.-, 4.2.1.-). Catalysed by 3-hydroxyacyl-[acyl-carrier-protein] dehydratase: AYI71_07655, AYI71_07695.
(2E)-Octadecenoyl-[acp] <=> Octadecanoyl-[acyl-carrier protein]. (2E)-Octadecenoyl-[acp] + NADH + H+ <=> Octadecanoyl-[acyl-carrier protein] + NAD+ (R07765, EC 1.3.1.9). Catalysed by enoyl-[acyl-carrier protein] reductase I: AYI71_07635.
Octanoic acid <=> [Lipoyl-carrier protein E2]-N6-octanoyl-L-lysine. ATP + Octanoic acid + Lipoyl-carrier protein E2 <=> [Lipoyl-carrier protein E2]-N6-octanoyl-L-lysine + AMP + Diphosphate (R12429, EC 6.3.1.20). Catalysed by lipoate---protein ligase: AYI71_02970, AYI71_10070, AYI71_13240, AYI71_14710.
Retinol <=> Retinal. Retinol + NAD+ <=> Retinal + NADH + H+ (R02124, EC 1.1.1.1). Catalysed by alcohol dehydrogenase, propanol-preferring: AYI71_11130.
CoA <=> Acyl-carrier protein. CoA + Apo-[acyl-carrier protein] <=> Adenosine 3',5'-bisphosphate + Acyl-carrier protein (R01625, EC 2.7.8.7). Catalysed by holo-[acyl-carrier protein] synthase: AYI71_02780, AYI71_08245.
Acetoacetyl-CoA <=> (S)-3-Hydroxybutanoyl-CoA. (S)-3-Hydroxybutanoyl-CoA + NADP+ <=> Acetoacetyl-CoA + NADPH + H+ (R01976, EC 1.1.1.157). Catalysed by 3-hydroxybutyryl-CoA dehydrogenase: AYI71_00225, AYI71_13975.
Propanoyl-CoA <=> Propanoyl phosphate. Propanoyl-CoA + Orthophosphate <=> Propanoyl phosphate + CoA (R00921, EC 2.3.1.8). Catalysed by phosphate acetyltransferase: AYI71_07300.
Fumarate <=> L-Aspartate. L-Aspartate <=> Fumarate + Ammonia (R00490, EC 4.3.1.1). Catalysed by aspartate ammonia-lyase: AYI71_09125.
L-Glutamate <=> L-Glutamine. L-Glutamine + H2O <=> L-Glutamate + Ammonia (R00256, EC 3.5.1.2, 6.3.5.5). Catalysed by glutaminase: AYI71_01685; carbamoyl-phosphate synthase large subunit: AYI71_00925, AYI71_02250, AYI71_05310, AYI71_12910, AYI71_13120, AYI71_15105; carbamoyl-phosphate synthase small subunit: AYI71_00930, AYI71_02255, AYI71_05315, AYI71_12905, AYI71_13115, AYI71_15110; phosphoribosylformylglycinamidine synthase subunit PurQ / glutaminase: AYI71_01540, AYI71_08730.
2-Oxoglutaramate <=> 2-Oxoglutarate. 2-Oxoglutaramate + H2O <=> 2-Oxoglutarate + Ammonia (R00269, EC 3.5.1.3). Catalysed by omega-amidase: AYI71_04345, AYI71_07530.
L-Glutamate <=> D-Glutamate (R00260, EC 5.1.1.3). Catalysed by glutamate racemase: AYI71_06655.
Glycolaldehyde <=> Glycolate. Glycolaldehyde + NAD+ + H2O <=> Glycolate + NADH + H+ (R01333, EC 1.2.1.21). Catalysed by lactaldehyde dehydrogenase / glycolaldehyde dehydrogenase: AYI71_04685.
Pyridoxine <=> Pyridoxine phosphate. ATP + Pyridoxine <=> ADP + Pyridoxine phosphate (R01909, EC 2.7.1.35). Catalysed by pyridoxine kinase: AYI71_14255, AYI71_15140.
Ammonia <=> Carbamoyl phosphate. ATP + Ammonia + HCO3- <=> ADP + Carbamoyl phosphate + H2O (R00150, EC 2.7.2.2). Catalysed by carbamate kinase: AYI71_07750.
L-Aspartate <=> D-Aspartate (R00491, EC 5.1.1.13). Catalysed by aspartate racemase: AYI71_02140, AYI71_08075.
Methylglyoxal <=> Pyruvate. Methylglyoxal + NAD+ + H2O <=> Pyruvate + NADH + H+ (R00203, EC 1.2.1.22). Catalysed by lactaldehyde dehydrogenase / glycolaldehyde dehydrogenase: AYI71_04685.
Acetyl phosphate <=> Acetate. Acetyl phosphate + H2O <=> Acetate + Orthophosphate (R00317, EC 3.6.1.7). Catalysed by acylphosphatase: AYI71_12450.
Pyruvate <=> Acetyl-CoA. Pyruvate + CoA + NAD+ <=> Acetyl-CoA + CO2 + NADH + H+ (R00209, EC 1.2.1.104). Catalysed by pyruvate dehydrogenase E1 component subunit alpha: AYI71_03345, AYI71_13220; pyruvate dehydrogenase E1 component subunit beta: AYI71_13225; dihydrolipoyl dehydrogenase: AYI71_13235; pyruvate dehydrogenase E2 component (dihydrolipoyllysine-residue acetyltransferase): AYI71_13230.
Pyruvate <=> (S)-Lactate. (S)-Lactate + NAD+ <=> Pyruvate + NADH + H+ (R00703, EC 1.1.1.27). Catalysed by L-lactate dehydrogenase: AYI71_00775, AYI71_02550, AYI71_05985, AYI71_07490, AYI71_11620, AYI71_14820, AYI71_15315.
Pyruvate <=> (R)-Lactate. (R)-Lactate + NAD+ <=> Pyruvate + NADH + H+ (R00704, EC 1.1.1.28). Catalysed by D-lactate dehydrogenase: AYI71_04275, AYI71_05775, AYI71_09270, AYI71_10360, AYI71_13420.
Pyruvate <=> L-Cysteine. L-Cysteine + H2O <=> Hydrogen sulfide + Pyruvate + Ammonia (R00782, EC 4.4.1.13). Catalysed by cysteine-S-conjugate beta-lyase: AYI71_14070, AYI71_14775.
L-Cystine <=> Thiocysteine. L-Cystine + H2O <=> Pyruvate + Ammonia + Thiocysteine (R02408, EC 4.4.1.13). Catalysed by cysteine-S-conjugate beta-lyase: AYI71_14070, AYI71_14775.
D-Alanine <=> D-Alanyl-D-alanine. ATP + 2 D-Alanine <=> ADP + Orthophosphate + D-Alanyl-D-alanine (R01150, EC 6.3.2.4). Catalysed by D-alanine-D-alanine ligase: AYI71_00260, AYI71_06915.
D-Alanine <=> O-D-Alanyl-poly(ribitol phosphate). ATP + D-Alanine + Poly(ribitol phosphate) <=> AMP + Diphosphate + O-D-Alanyl-poly(ribitol phosphate) (R02718, EC 6.1.1.13). Catalysed by D-alanine--poly(phosphoribitol) ligase subunit 1: AYI71_09030, AYI71_15725; D-alanine--poly(phosphoribitol) ligase subunit 2: AYI71_09040, AYI71_15735.
3-Sulfino-L-alanine <=> Sulfur dioxide. 3-Sulfino-L-alanine <=> L-Alanine + Sulfur dioxide (R00863, EC 4.1.1.12). Catalysed by aspartate 4-decarboxylase: AYI71_02915.
L-Cysteine + [Enzyme]-cysteine <=> [Enzyme]-S-sulfanylcysteine. [Enzyme]-cysteine + L-Cysteine <=> [Enzyme]-S-sulfanylcysteine + L-Alanine (R07460, EC 2.8.1.7). Catalysed by cysteine desulfurase: AYI71_03445, AYI71_06855, AYI71_14940.
3-Sulfino-L-alanine <=> Hypotaurine. 3-Sulfino-L-alanine <=> Hypotaurine + CO2 (R02466, EC 4.1.1.15). Catalysed by glutamate decarboxylase: AYI71_13875.
Taurine <=> L-Cysteate. L-Cysteate <=> Taurine + CO2 (R01682, EC 4.1.1.15). Catalysed by glutamate decarboxylase: AYI71_13875.
Phosphoenolpyruvate <=> Pyruvate. Nucleoside triphosphate + Pyruvate <=> NDP + Phosphoenolpyruvate (R02320, EC 2.7.1.40). Catalysed by pyruvate kinase: AYI71_04075, AYI71_14550.
2-Oxoglutarate <=> Succinyl-CoA. 2-Oxoglutarate + CoA + NAD+ <=> Succinyl-CoA + CO2 + NADH + H+ (R08549, EC 1.2.1.105). Catalysed by dihydrolipoyl dehydrogenase: AYI71_13235.
D-Glutamate <=> D-Glutamine. D-Glutamine + H2O <=> D-Glutamate + Ammonia (R01579, EC 3.5.1.2). Catalysed by glutaminase: AYI71_01685; phosphoribosylformylglycinamidine synthase subunit PurQ / glutaminase: AYI71_01540, AYI71_08730.
(S)-Malate <=> (S)-Lactate. (S)-Malate <=> (S)-Lactate + CO2 (R11074, EC 4.1.1.101). Catalysed by malolactic enzyme: AYI71_10860.
2-Phenylacetamide <=> Phenylacetic acid. 2-Phenylacetamide + H2O <=> Phenylacetic acid + Ammonia (R02540, EC 3.5.1.4). Catalysed by amidase: AYI71_13065.
Mandelonitrile <=> Prunasin. Prunasin + H2O <=> Mandelonitrile + D-Glucose (R02558, EC 3.2.1.21). Catalysed by beta-glucosidase: AYI71_03155, AYI71_07145.
Prunasin <=> Amygdalin. Prunasin + D-Glucose <=> Amygdalin + H2O (R02985, EC 3.2.1.21). Catalysed by beta-glucosidase: AYI71_03155, AYI71_07145.
Quercetin <=> Isoquercitrin. Isoquercitrin + H2O <=> Quercetin + beta-D-Glucose (R13065, EC 3.2.1.21). Catalysed by beta-glucosidase: AYI71_03155, AYI71_07145.
D-Ribulose 5-phosphate <=> D-Ribulose. ATP + D-Ribulose <=> ADP + D-Ribulose 5-phosphate (R01526, EC 2.7.1.16). Catalysed by ribulokinase: AYI71_01230.
GTP <=> Guanosine 3'-diphosphate 5'-triphosphate. ATP + GTP <=> AMP + Guanosine 3'-diphosphate 5'-triphosphate (R00429, EC 2.7.6.5). Catalysed by GTP diphosphokinase / guanosine-3',5'-bis(diphosphate) 3'-diphosphatase: AYI71_04925, AYI71_14790; GTP pyrophosphokinase: AYI71_03580, AYI71_05110, AYI71_06140, AYI71_10435.
Guanosine 3'-diphosphate 5'-triphosphate <=> Guanosine 3',5'-bis(diphosphate). Guanosine 3'-diphosphate 5'-triphosphate + H2O <=> Guanosine 3',5'-bis(diphosphate) + Orthophosphate (R03409, EC 3.6.1.11, 3.6.1.40). Catalysed by exopolyphosphatase / guanosine-5'-triphosphate,3'-diphosphate pyrophosphatase: AYI71_00905, AYI71_04375, AYI71_04385, AYI71_07770, AYI71_07780, AYI71_08405.
Guanosine 3',5'-bis(diphosphate) <=> GDP. Guanosine 3',5'-bis(diphosphate) + H2O <=> GDP + Diphosphate (R00336, EC 3.1.7.2). Catalysed by GTP diphosphokinase / guanosine-3',5'-bis(diphosphate) 3'-diphosphatase: AYI71_04925, AYI71_14790.
GDP <=> GTP. GTP + Pyruvate <=> GDP + Phosphoenolpyruvate (R00430, EC 2.7.1.40). Catalysed by pyruvate kinase: AYI71_04075, AYI71_14550.
Guanine <=> GMP. GMP + Diphosphate <=> Guanine + 5-Phospho-alpha-D-ribose 1-diphosphate (R01229, EC 2.4.2.22, 2.4.2.8). Catalysed by hypoxanthine phosphoribosyltransferase: AYI71_00015, AYI71_05235, AYI71_08195; xanthine phosphoribosyltransferase: AYI71_03775, AYI71_11395.
Xanthine <=> Xanthosine 5'-phosphate. Xanthosine 5'-phosphate + Diphosphate <=> Xanthine + 5-Phospho-alpha-D-ribose 1-diphosphate (R02142, EC 2.4.2.22, 2.4.2.8). Catalysed by hypoxanthine phosphoribosyltransferase: AYI71_00015, AYI71_05235, AYI71_08195; xanthine phosphoribosyltransferase: AYI71_03775, AYI71_11395.
Xanthosine <=> Xanthine. Xanthosine + Orthophosphate <=> Xanthine + alpha-D-Ribose 1-phosphate (R02297, EC 2.4.2.1). Catalysed by purine-nucleoside phosphorylase: AYI71_13760.
dGTP <=> dGMP. dGTP + H2O <=> dGMP + Diphosphate (R01855, EC 3.6.1.-). Catalysed by XTP/dITP diphosphohydrolase: AYI71_06650, AYI71_12220.
Deoxyguanosine <=> Guanine. Deoxyguanosine + Orthophosphate <=> Guanine + 2-Deoxy-D-ribose 1-phosphate (R01969, EC 2.4.2.1). Catalysed by purine-nucleoside phosphorylase: AYI71_13760.
GTP <=> dGTP. GTP + Formate <=> dGTP + CO2 + H2O (R11633, EC 1.1.98.6). Catalysed by ribonucleoside-triphosphate reductase (formate): AYI71_12025.
Dihydrofolate <=> Folate. Dihydrofolate + NAD+ <=> Folate + NADH + H+ (R02235, EC 1.5.1.3). Catalysed by dihydrofolate reductase: AYI71_04175, AYI71_14450.
Folate <=> Tetrahydrofolate. Tetrahydrofolate + 2 NAD+ <=> Folate + 2 NADH + 2 H+ (R00937, EC 1.5.1.3). Catalysed by dihydrofolate reductase: AYI71_04175, AYI71_14450.
Folinic acid <=> 5,10-Methenyltetrahydrofolate. ATP + Folinic acid + H+ <=> ADP + Orthophosphate + 5,10-Methenyltetrahydrofolate (R02301, EC 6.3.3.2). Catalysed by 5-formyltetrahydrofolate cyclo-ligase: AYI71_12505.
Tetrahydrofolate <=> 10-Formyltetrahydrofolate. L-Methionyl-tRNA + 10-Formyltetrahydrofolate <=> Tetrahydrofolate + N-Formylmethionyl-tRNA (R03940, EC 2.1.2.9). Catalysed by methionyl-tRNA formyltransferase: AYI71_12680.
Tetrahydrofolate <=> 5,10-Methenyltetrahydrofolate. 5'-Phosphoribosylglycinamide + 5,10-Methenyltetrahydrofolate + H2O <=> 5'-Phosphoribosyl-N-formylglycinamide + Tetrahydrofolate (R04326, EC 2.1.2.2). Catalysed by phosphoribosylglycinamide formyltransferase 1: AYI71_01560, AYI71_08710.
Folate <=> Tetrahydrofolate. Tetrahydrofolate + 2 NADP+ <=> Folate + 2 NADPH + 2 H+ (R00940, EC 1.5.1.3). Catalysed by dihydrofolate reductase: AYI71_04175, AYI71_14450.
Dihydrofolate <=> Folate. Dihydrofolate + NADP+ <=> Folate + NADPH + H+ (R02236, EC 1.5.1.3). Catalysed by dihydrofolate reductase: AYI71_04175, AYI71_14450.
P1,P4-Bis(5'-adenosyl)tetraphosphate <=> ADP. P1,P4-Bis(5'-adenosyl)tetraphosphate + H2O <=> 2 ADP (R00125, EC 3.6.1.41). Catalysed by bis(5'-nucleosyl)-tetraphosphatase (symmetrical): AYI71_12400.
Adenosine <=> Adenine. Adenosine + Orthophosphate <=> Adenine + alpha-D-Ribose 1-phosphate (R01561, EC 2.4.2.1). Catalysed by purine-nucleoside phosphorylase: AYI71_13760.
AMP <=> Adenine. AMP + Diphosphate <=> Adenine + 5-Phospho-alpha-D-ribose 1-diphosphate (R00190, EC 2.4.2.7). Catalysed by adenine phosphoribosyltransferase: AYI71_01060, AYI71_05790.
P1,P4-Bis(5'-adenosyl)tetraphosphate <=> ATP. P1,P4-Bis(5'-adenosyl)tetraphosphate + H2O <=> ATP + AMP (R00184, EC 3.6.1.17). Catalysed by bis(5'-nucleosidyl)-tetraphosphatase: AYI71_10300, AYI71_15225.
dATP <=> dADP. dATP + Pyruvate <=> dADP + Phosphoenolpyruvate (R01138, EC 2.7.1.40). Catalysed by pyruvate kinase: AYI71_04075, AYI71_14550.
dADP <=> dAMP. ATP + dAMP <=> ADP + dADP (R01547, EC 2.7.4.3). Catalysed by adenylate kinase: AYI71_00110, AYI71_11315.
Deoxyadenosine <=> Adenine. Deoxyadenosine + Orthophosphate <=> Adenine + 2-Deoxy-D-ribose 1-phosphate (R02557, EC 2.4.2.1). Catalysed by purine-nucleoside phosphorylase: AYI71_13760.
ATP <=> dATP. ATP + Formate <=> dATP + CO2 + H2O (R11634, EC 1.1.98.6). Catalysed by ribonucleoside-triphosphate reductase (formate): AYI71_12025.
L-Methionine <=> L-Methionine S-oxide. L-Methionine + Thioredoxin disulfide + H2O <=> L-Methionine S-oxide + Thioredoxin (R02025, EC 1.8.4.14). Catalysed by L-methionine (R)-S-oxide reductase: AYI71_01735, AYI71_14340.
1-(5'-Phosphoribosyl)-5-amino-4-imidazolecarboxamide <=> 5-Amino-4-imidazolecarboxyamide. 1-(5'-Phosphoribosyl)-5-amino-4-imidazolecarboxamide + Diphosphate <=> 5-Amino-4-imidazolecarboxyamide + 5-Phospho-alpha-D-ribose 1-diphosphate (R04378, EC 2.4.2.7). Catalysed by adenine phosphoribosyltransferase: AYI71_01060, AYI71_05790.
Hypoxanthine <=> Deoxyinosine. Deoxyinosine + Orthophosphate <=> Hypoxanthine + 2-Deoxy-D-ribose 1-phosphate (R02748, EC 2.4.2.1). Catalysed by purine-nucleoside phosphorylase: AYI71_13760.
IMP <=> Hypoxanthine. IMP + Diphosphate <=> Hypoxanthine + 5-Phospho-alpha-D-ribose 1-diphosphate (R01132, EC 2.4.2.8). Catalysed by hypoxanthine phosphoribosyltransferase: AYI71_00015, AYI71_05235, AYI71_08195.
IMP <=> GMP. IMP + Ammonia + NADP+ <=> GMP + NADPH + H+ (R01134, EC 1.7.1.7). Catalysed by GMP reductase: AYI71_05095, AYI71_09205.
Dimethylallyl diphosphate <=> tRNA containing 6-isopentenyladenosine. Dimethylallyl diphosphate + tRNA adenine <=> Diphosphate + tRNA containing 6-isopentenyladenosine (R01122, EC 2.5.1.75). Catalysed by tRNA dimethylallyltransferase: AYI71_12530.
D-Fructose <=> D-Fructose 6-phosphate. ATP + D-Fructose <=> ADP + D-Fructose 6-phosphate (R00760, EC 2.7.1.4). Catalysed by fructokinase: AYI71_10210.
D-Mannose <=> D-Mannose 6-phosphate. Protein N(pi)-phospho-L-histidine + D-Mannose <=> Protein histidine + D-Mannose 6-phosphate (R02630, EC 2.7.1.191). Catalysed by mannose PTS system EIIAB component: AYI71_07200; mannose PTS system EIIC component: AYI71_07195; mannose PTS system EIID component: AYI71_07190.
D-Fructose <=> D-Fructose 1-phosphate. Protein N(pi)-phospho-L-histidine + D-Fructose <=> Protein histidine + D-Fructose 1-phosphate (R03232, EC 2.7.1.202). Catalysed by fructose PTS system EIIA component: AYI71_09960; fructose PTS system EIIB component: AYI71_09965; fructose PTS system EIIBC or EIIC component: AYI71_09970.
alpha-D-Glucose <=> beta-D-Glucose (R01602, EC 5.1.3.3). Catalysed by aldose 1-epimerase: AYI71_10325, AYI71_15265.
beta-D-Glucose <=> beta-D-Glucose 6-phosphate. ATP + beta-D-Glucose <=> ADP + beta-D-Glucose 6-phosphate (R01600, EC 2.7.1.2). Catalysed by glucokinase: AYI71_12520.
alpha-D-Glucose <=> Dextrin. Dextrin + H2O <=> D-Glucose + Dextrin (R01791, EC 3.2.1.10). Catalysed by oligo-1,6-glucosidase: AYI71_00065.
Uridine <=> Uracil. Uridine + H2O <=> Uracil + D-Ribose (R01080, EC 3.2.2.3, 3.2.2.8). Catalysed by pyrimidine-specific ribonucleoside hydrolase: AYI71_04945, AYI71_08485.
Uracil <=> Cytosine. Cytosine + H2O <=> Uracil + Ammonia (R00974, EC 3.5.4.1). Catalysed by cytosine/creatinine deaminase: AYI71_14330.
Cytidine <=> Cytosine. Cytidine + H2O <=> Cytosine + D-Ribose (R02137, EC 3.2.2.8). Catalysed by pyrimidine-specific ribonucleoside hydrolase: AYI71_04945, AYI71_08485.
Cytidine <=> Cytosine. Cytidine + Orthophosphate <=> Cytosine + alpha-D-Ribose 1-phosphate (R02296, EC 2.4.2.2). Catalysed by pyrimidine-nucleoside phosphorylase: deoA.
CMP <=> Cytidine. ATP + Cytidine <=> ADP + CMP (R00513, EC 2.7.1.48). Catalysed by uridine kinase: AYI71_12480.
CMP <=> Cytidine. UTP + Cytidine <=> UDP + CMP (R00516). Catalysed by uridine kinase: AYI71_12480.
CMP <=> Cytidine. GTP + Cytidine <=> GDP + CMP (R00517, EC 2.7.1.48). Catalysed by uridine kinase: AYI71_12480.
CMP <=> Cytidine. dATP + Cytidine <=> dADP + CMP (R01548). Catalysed by uridine kinase: AYI71_12480.
CMP <=> Cytidine. dGTP + Cytidine <=> dGDP + CMP (R02091). Catalysed by uridine kinase: AYI71_12480.
CMP <=> Cytidine. dCTP + Cytidine <=> dCDP + CMP (R02371). Catalysed by uridine kinase: AYI71_12480.
CMP <=> Cytidine. dUTP + Cytidine <=> dUDP + CMP (R02372). Catalysed by uridine kinase: AYI71_12480.
CDP <=> CMP. ATP + CMP <=> ADP + CDP (R00512, EC 2.7.4.25). Catalysed by CMP/dCMP kinase: AYI71_04130, AYI71_14495.
dUDP <=> dUMP. ATP + dUMP <=> ADP + dUDP (R02098, EC 2.7.4.9). Catalysed by dTMP kinase: AYI71_04415, AYI71_07810.
dUMP <=> dCMP. dCMP + H2O <=> dUMP + Ammonia (R01663, EC 3.5.4.12). Catalysed by dCMP deaminase: AYI71_05890.
dUTP <=> UTP. UTP + Formate <=> dUTP + CO2 + H2O (R11635, EC 1.1.98.6). Catalysed by ribonucleoside-triphosphate reductase (formate): AYI71_12025.
CTP <=> dCTP. CTP + Formate <=> dCTP + CO2 + H2O (R11636, EC 1.1.98.6). Catalysed by ribonucleoside-triphosphate reductase (formate): AYI71_12025.
D-Serine <=> Pyruvate. D-Serine <=> Pyruvate + Ammonia (R00221, EC 4.3.1.18). Catalysed by D-serine dehydratase: AYI71_09065.
L-Serine <=> Dehydroalanine. L-Serine <=> Dehydroalanine + H2O (R00590, EC 4.3.1.17). Catalysed by L-serine dehydratase: AYI71_02825, AYI71_05440, AYI71_05445.
L-Serine <=> 5,10-Methylenetetrahydromethanopterin. L-Serine + 5,6,7,8-Tetrahydromethanopterin <=> 5,10-Methylenetetrahydromethanopterin + Glycine + H2O (R09099, EC 2.1.2.1). Catalysed by glycine hydroxymethyltransferase: glyA.
Uroporphyrinogen I <=> Coproporphyrinogen I. Uroporphyrinogen I <=> Coproporphyrinogen I + 4 CO2 (R04972, EC 4.1.1.37). Catalysed by uroporphyrinogen decarboxylase: AYI71_04555.
Hydroxyproline <=> L-1-Pyrroline-3-hydroxy-5-carboxylate. Hydroxyproline + NAD+ <=> L-1-Pyrroline-3-hydroxy-5-carboxylate + NADH + H+ (R03291, EC 1.5.1.2). Catalysed by pyrroline-5-carboxylate reductase: AYI71_04350, AYI71_11855.
Hydroxyproline <=> L-1-Pyrroline-3-hydroxy-5-carboxylate. Hydroxyproline + NADP+ <=> L-1-Pyrroline-3-hydroxy-5-carboxylate + NADPH + H+ (R03293, EC 1.5.1.2). Catalysed by pyrroline-5-carboxylate reductase: AYI71_04350, AYI71_11855.
alpha-D-Ribose 1-phosphate <=> D-Ribose 5-phosphate (R01057, EC 5.4.2.2, 5.4.2.7). Catalysed by phosphoglucomutase: AYI71_07480; phosphopentomutase: AYI71_00725, AYI71_13750.
UMP <=> Uracil. UMP + Diphosphate <=> Uracil + 5-Phospho-alpha-D-ribose 1-diphosphate (R00966, EC 2.4.2.9). Catalysed by uracil phosphoribosyltransferase: AYI71_07010, AYI71_15855; pyrimidine operon attenuation protein / uracil phosphoribosyltransferase: AYI71_05080, AYI71_09190.
UMP <=> Uridine. UTP + Uridine <=> UDP + UMP (R00967). Catalysed by uridine kinase: AYI71_12480.
UMP <=> Uridine. GTP + Uridine <=> GDP + UMP (R00968, EC 2.7.1.48). Catalysed by uridine kinase: AYI71_12480.
UMP <=> Uridine. ITP + Uridine <=> IDP + UMP (R00970). Catalysed by uridine kinase: AYI71_12480.
UMP <=> Uridine. dGTP + Uridine <=> dGDP + UMP (R01880). Catalysed by uridine kinase: AYI71_12480.
UMP <=> Uridine. dTTP + Uridine <=> dTDP + UMP (R02097). Catalysed by uridine kinase: AYI71_12480.
UMP <=> Uridine. dCTP + Uridine <=> dCDP + UMP (R02327). Catalysed by uridine kinase: AYI71_12480.
UMP <=> Uridine. dUTP + Uridine <=> dUDP + UMP (R02332). Catalysed by uridine kinase: AYI71_12480.
Riboflavin <=> FMN. FMN + H2O <=> Riboflavin + Orthophosphate (R00548, EC 3.1.3.102). Catalysed by FMN hydrolase / 5-amino-6-(5-phospho-D-ribitylamino)uracil phosphatase: AYI71_09865.
Thiamin diphosphate <=> Thiamin monophosphate. Thiamin diphosphate + H2O <=> Thiamin monophosphate + Orthophosphate (R00615, EC 3.6.1.-). Catalysed by ribosome biogenesis GTPase / thiamine phosphate phosphatase: AYI71_01350, AYI71_12700.
Thiamin diphosphate <=> Thiamin triphosphate. Thiamin diphosphate + ADP <=> Thiamin triphosphate + AMP (R11319, EC 2.7.4.3). Catalysed by adenylate kinase: AYI71_00110, AYI71_11315.
Inositol 1-phosphate <=> myo-Inositol. Inositol 1-phosphate + H2O <=> myo-Inositol + Orthophosphate (R01185, EC 3.1.3.25). Catalysed by myo-inositol-1(or 4)-monophosphatase: AYI71_05930.
Menaquinone <=> Menaquinol. Menaquinone + H+ + NADH <=> Menaquinol + NAD+ (R02964, EC 1.6.5.2). Catalysed by NAD(P)H dehydrogenase (quinone): AYI71_10160.
2-Polyprenyl-6-methoxy-1,4-benzoquinone <=> 2-Polyprenyl-3-methyl-6-methoxy-1,4-benzoquinone. 2-Polyprenyl-6-methoxy-1,4-benzoquinone + S-Adenosyl-L-methionine <=> 2-Polyprenyl-3-methyl-6-methoxy-1,4-benzoquinone + S-Adenosyl-L-homocysteine (R08774). Catalysed by demethylmenaquinone methyltransferase / 2-methoxy-6-polyprenyl-1,4-benzoquinol methylase: AYI71_03060, AYI71_13525.
Links Ubiquinol and Ubiquinone. 2 Ubiquinol + Oxygen + 4 H+ <=> 2 Ubiquinone + 2 H2O + 4 H+ (R11325, EC 7.1.1.7). Catalysed by cytochrome bd ubiquinol oxidase subunit I: AYI71_07905; cytochrome bd ubiquinol oxidase subunit II: AYI71_07900.
L-Homocysteine <=> L-Methionine. S-Methyl-L-methionine + L-Homocysteine <=> 2 L-Methionine (R11063, EC 2.1.1.10). Catalysed by homocysteine S-methyltransferase: AYI71_14725.
meso-2,6-Diaminoheptanedioate <=> UDP-N-acetylmuramoyl-L-alanyl-gamma-D-glutamyl-meso-2,6-diaminopimelate. ATP + UDP-N-acetylmuramoyl-L-alanyl-D-glutamate + meso-2,6-Diaminoheptanedioate <=> ADP + Orthophosphate + UDP-N-acetylmuramoyl-L-alanyl-gamma-D-glutamyl-meso-2,6-diaminopimelate (R02788, EC 6.3.2.13). Catalysed by UDP-N-acetylmuramoyl-L-alanyl-D-glutamate--2,6-diaminopimelate ligase: AYI71_04810, AYI71_09510.
UDP-N-acetylmuramoyl-L-alanyl-gamma-D-glutamyl-meso-2,6-diaminopimelate <=> UDP-N-acetylmuramoyl-L-alanyl-D-glutamyl-6-carboxy-L-lysyl-D-alanyl-D-alanine. ATP + UDP-N-acetylmuramoyl-L-alanyl-gamma-D-glutamyl-meso-2,6-diaminopimelate + D-Alanyl-D-alanine <=> ADP + Orthophosphate + UDP-N-acetylmuramoyl-L-alanyl-D-glutamyl-6-carboxy-L-lysyl-D-alanyl-D-alanine (R04617, EC 6.3.2.10). Catalysed by UDP-N-acetylmuramoyl-tripeptide--D-alanyl-D-alanine ligase: AYI71_08255, AYI71_15750.
UDP-N-acetylmuramoyl-L-alanyl-D-glutamyl-6-carboxy-L-lysyl-D-alanyl-D-alanine <=> Undecaprenyl-diphospho-N-acetylmuramoyl-L-alanyl-D-glutamyl-meso-2,6-diaminopimeloyl-D-alanyl-D-alanine. UDP-N-acetylmuramoyl-L-alanyl-D-glutamyl-6-carboxy-L-lysyl-D-alanyl-D-alanine + di-trans,poly-cis-Undecaprenyl phosphate <=> UMP + Undecaprenyl-diphospho-N-acetylmuramoyl-L-alanyl-D-glutamyl-meso-2,6-diaminopimeloyl-D-alanyl-D-alanine (R05630, EC 2.7.8.13). Catalysed by phospho-N-acetylmuramoyl-pentapeptide-transferase: AYI71_03520, AYI71_06075.
Undecaprenyl-diphospho-N-acetylmuramoyl-L-alanyl-D-glutamyl-meso-2,6-diaminopimeloyl-D-alanyl-D-alanine <=> Undecaprenyl-diphospho-N-acetylmuramoyl-(N-acetylglucosamine)-L-alanyl-D-glutamyl-meso-2,6-diaminopimeloyl-D-alanyl-D-alanine. Undecaprenyl-diphospho-N-acetylmuramoyl-L-alanyl-D-glutamyl-meso-2,6-diaminopimeloyl-D-alanyl-D-alanine + UDP-N-acetyl-alpha-D-glucosamine <=> Undecaprenyl-diphospho-N-acetylmuramoyl-(N-acetylglucosamine)-L-alanyl-D-glutamyl-meso-2,6-diaminopimeloyl-D-alanyl-D-alanine + UDP (R05032, EC 2.4.1.227). Catalysed by UDP-N-acetylglucosamine--N-acetylmuramyl-(pentapeptide) pyrophosphoryl-undecaprenol N-acetylglucosamine transferase: AYI71_03510, AYI71_06065.
Sucrose <=> D-Glucose + D-Fructose. Sucrose + H2O <=> D-Fructose + D-Glucose (R00801, EC 3.2.1.10, 3.2.1.20, 3.2.1.26). Catalysed by oligo-1,6-glucosidase: AYI71_00065; alpha-glucosidase: AYI71_00050; beta-fructofuranosidase: AYI71_10825.
Sucrose <=> D-Glucose 1-phosphate. Sucrose + Orthophosphate <=> D-Fructose + D-Glucose 1-phosphate (R00803, EC 2.4.1.7). Catalysed by sucrose phosphorylase: AYI71_01120.
alpha,alpha'-Trehalose 6-phosphate <=> D-Glucose. H2O + alpha,alpha'-Trehalose 6-phosphate <=> D-Glucose + D-Glucose 6-phosphate (R00837, EC 3.2.1.93). Catalysed by trehalose-6-phosphate hydrolase: AYI71_13690.
Cellobiose <=> D-Glucose. Cellobiose + H2O <=> 2 D-Glucose (R00306, EC 3.2.1.21). Catalysed by beta-glucosidase: AYI71_03155, AYI71_07145.
Cellodextrin <=> Cellobiose. Cellodextrin + (n-2) H2O <=> (n-2) D-Glucose + Cellobiose (R02887, EC 3.2.1.21). Catalysed by beta-glucosidase: AYI71_03155, AYI71_07145.
1,3-beta-D-Glucan <=> D-Glucose. 1,3-beta-D-Glucan + H2O <=> D-Glucose + 1,3-beta-D-Glucan (R00308, EC 3.2.1.58). Catalysed by glucan 1,3-beta-glucosidase: AYI71_03150.
